A KEGG organism pathway
Organism: Shewanella aestuarii (Prokaryotes > Bacteria > other Gammaproteobacteria > Shewanella)
Projected from a reference pathway through KEGG orthologs, so not all of it need apply to this organism.

Reaction sequence 1
(1) Pyruvate => (S)-2-Acetolactate. (S)-2-Acetolactate + CO2 <=> 2 Pyruvate (R00226, EC 2.2.1.6). Catalysed by acetolactate synthase I/II/III large subunit: HBH39_06035, HBH39_15970; acetolactate synthase I/III small subunit: ilvN (HBH39_06030); acetolactate synthase II small subunit: ilvM (HBH39_15965).
(2) (S)-2-Acetolactate <=> 3-Hydroxy-3-methyl-2-oxobutanoic acid (R05071, EC 1.1.1.86). Catalysed by ketol-acid reductoisomerase: ilvC (HBH39_15975).
(3) 3-Hydroxy-3-methyl-2-oxobutanoic acid => (R)-2,3-Dihydroxy-3-methylbutanoate. (R)-2,3-Dihydroxy-3-methylbutanoate + NADP+ <=> 3-Hydroxy-3-methyl-2-oxobutanoic acid + NADPH + H+ (R04440, EC 1.1.1.86). Catalysed by ketol-acid reductoisomerase: ilvC.
- Alternative to steps 2-3: (S)-2-Acetolactate => (R)-2,3-Dihydroxy-3-methylbutanoate. (R)-2,3-Dihydroxy-3-methylbutanoate + NADP+ <=> (S)-2-Acetolactate + NADPH + H+ (R04439, EC 1.1.1.86). Catalysed by ketol-acid reductoisomerase: ilvC.
(4) (R)-2,3-Dihydroxy-3-methylbutanoate => 3-Methyl-2-oxobutanoic acid. (R)-2,3-Dihydroxy-3-methylbutanoate <=> 3-Methyl-2-oxobutanoic acid + H2O (R04441, EC 4.2.1.9). Catalysed by dihydroxy-acid dehydratase: ilvD (HBH39_15960).
(5) 3-Methyl-2-oxobutanoic acid <=> L-Valine. L-Valine + 2-Oxoglutarate <=> 3-Methyl-2-oxobutanoic acid + L-Glutamate (R01214, EC 2.6.1.42). Catalysed by branched-chain amino acid aminotransferase: HBH39_16005.
(6) New starting compound: 2-Oxobutanoate => (S)-2-Aceto-2-hydroxybutanoate. Pyruvate + 2-Oxobutanoate <=> (S)-2-Aceto-2-hydroxybutanoate + CO2 (R08648, EC 2.2.1.6). Catalysed by acetolactate synthase I/II/III large subunit: HBH39_06035, HBH39_15970; acetolactate synthase I/III small subunit: ilvN; acetolactate synthase II small subunit: ilvM.
(7) (S)-2-Aceto-2-hydroxybutanoate <=> (R)-3-Hydroxy-3-methyl-2-oxopentanoate (R05069, EC 1.1.1.86). Catalysed by ketol-acid reductoisomerase: ilvC.
(8) (R)-3-Hydroxy-3-methyl-2-oxopentanoate => (R)-2,3-Dihydroxy-3-methylpentanoate. (R)-2,3-Dihydroxy-3-methylpentanoate + NADP+ <=> (R)-3-Hydroxy-3-methyl-2-oxopentanoate + NADPH + H+ (R05068, EC 1.1.1.86). Catalysed by ketol-acid reductoisomerase: ilvC.
(9) (R)-2,3-Dihydroxy-3-methylpentanoate => (S)-3-Methyl-2-oxopentanoic acid. (R)-2,3-Dihydroxy-3-methylpentanoate <=> (S)-3-Methyl-2-oxopentanoic acid + H2O (R05070, EC 4.2.1.9). Catalysed by dihydroxy-acid dehydratase: ilvD.
(10) (S)-3-Methyl-2-oxopentanoic acid <=> L-Isoleucine. L-Isoleucine + 2-Oxoglutarate <=> (S)-3-Methyl-2-oxopentanoic acid + L-Glutamate (R02199, EC 2.6.1.42). Catalysed by branched-chain amino acid aminotransferase: HBH39_16005.

Reaction sequence 2
(1) Oxaloacetate + Acetyl-CoA => Citrate. Citrate + CoA <=> Acetyl-CoA + H2O + Oxaloacetate (R00351, EC 2.3.3.1, 2.3.3.5). Catalysed by citrate synthase: HBH39_10070; 2-methylcitrate synthase: prpC (HBH39_08130).
(2) Citrate => Isocitrate. Citrate <=> cis-Aconitate + H2O (R01325, EC 4.2.1.3). Catalysed by aconitate hydratase 2 / 2-methylisocitrate dehydratase: acnB (HBH39_01600). Then: Isocitrate <=> cis-Aconitate + H2O (R01900, EC 4.2.1.3). Catalysed by aconitate hydratase 2 / 2-methylisocitrate dehydratase: acnB. Alternatively: Citrate <=> Isocitrate (R01324, EC 4.2.1.3). Catalysed by aconitate hydratase 2 / 2-methylisocitrate dehydratase: acnB.
(3) Isocitrate => 2-Oxoglutarate. Isocitrate + NADP+ <=> Oxalosuccinate + NADPH + H+ (R01899, EC 1.1.1.42). Catalysed by isocitrate dehydrogenase: HBH39_09955. Then: Oxalosuccinate <=> 2-Oxoglutarate + CO2 (R00268, EC 1.1.1.42). Catalysed by isocitrate dehydrogenase: HBH39_09955. Alternatively: Isocitrate + NADP+ <=> 2-Oxoglutarate + CO2 + NADPH + H+ (R00267, EC 1.1.1.42). Catalysed by isocitrate dehydrogenase: HBH39_09955. Alternatively: Isocitrate + NAD+ <=> 2-Oxoglutarate + CO2 + NADH + H+ (R00709, EC 1.1.1.41). Catalysed by isocitrate dehydrogenase (NAD+): HBH39_05560.

Reaction sequence 3 (genes listed for only part of it)
(1) L-Glutamate => N-Acetyl-L-glutamate. Acetyl-CoA + L-Glutamate <=> CoA + N-Acetyl-L-glutamate (R00259, EC 2.3.1.1). Catalysed by amino-acid N-acetyltransferase: argA (HBH39_01200).
(2) N-Acetyl-L-glutamate => N-Acetyl-L-glutamate 5-phosphate. ATP + N-Acetyl-L-glutamate <=> ADP + N-Acetyl-L-glutamate 5-phosphate (R02649, EC 2.7.2.8). Catalysed by acetylglutamate kinase: argB (HBH39_00985).
(3) N-Acetyl-L-glutamate 5-phosphate => N-Acetyl-L-glutamate 5-semialdehyde. N-Acetyl-L-glutamate 5-semialdehyde + Orthophosphate + NADP+ <=> N-Acetyl-L-glutamate 5-phosphate + NADPH + H+ (R03443, EC 1.2.1.38). Catalysed by N-acetyl-gamma-glutamyl-phosphate reductase: argC (HBH39_00980).
(4) N-Acetyl-L-glutamate 5-semialdehyde => N-Acetylornithine. Reaction R02283. No gene is listed for this step.
(5) N-Acetylornithine => L-Ornithine. N-Acetylornithine + H2O <=> Acetate + L-Ornithine (R00669, EC 3.5.1.16). Catalysed by acetylornithine deacetylase: argE (HBH39_00975).

Reaction sequence 4 (genes listed for only part of it)
(1) 3-Methyl-2-oxobutanoic acid + Acetyl-CoA => alpha-Isopropylmalate. alpha-Isopropylmalate + CoA <=> Acetyl-CoA + 3-Methyl-2-oxobutanoic acid + H2O (R01213, EC 2.3.3.13). Catalysed by 2-isopropylmalate synthase: leuA (HBH39_01230).
(2) alpha-Isopropylmalate => (2R,3S)-3-Isopropylmalate. alpha-Isopropylmalate <=> 2-Isopropylmaleate + H2O (R03968, EC 4.2.1.33). Catalysed by 3-isopropylmalate/(R)-2-methylmalate dehydratase large subunit: leuC (HBH39_01240); 3-isopropylmalate/(R)-2-methylmalate dehydratase small subunit: leuD (HBH39_01245). Then: (2R,3S)-3-Isopropylmalate <=> 2-Isopropylmaleate + H2O (R04001, EC 4.2.1.33). Catalysed by 3-isopropylmalate/(R)-2-methylmalate dehydratase large subunit: leuC; 3-isopropylmalate/(R)-2-methylmalate dehydratase small subunit: leuD.
(3) (2R,3S)-3-Isopropylmalate => 4-Methyl-2-oxopentanoate. Reaction R04426 then R01652. No gene is listed for this step.

Further reactions
- (R)-2-Methylmalate => 2-Methylmaleate. (R)-2-Methylmalate <=> 2-Methylmaleate + H2O (R03896, EC 4.2.1.35). Catalysed by 3-isopropylmalate/(R)-2-methylmalate dehydratase large subunit: leuC; 3-isopropylmalate/(R)-2-methylmalate dehydratase small subunit: leuD.
- 2-Methylmaleate => D-erythro-3-Methylmalate. 2-Methylmaleate + H2O <=> D-erythro-3-Methylmalate (R03898, EC 4.2.1.35). Catalysed by 3-isopropylmalate/(R)-2-methylmalate dehydratase large subunit: leuC; 3-isopropylmalate/(R)-2-methylmalate dehydratase small subunit: leuD.
- L-Aspartate => 4-Phospho-L-aspartate. ATP + L-Aspartate <=> ADP + 4-Phospho-L-aspartate (R00480, EC 2.7.2.4). Catalysed by aspartate kinase: lysC (HBH39_02940).
- 4-Phospho-L-aspartate => L-Aspartate 4-semialdehyde. L-Aspartate 4-semialdehyde + Orthophosphate + NADP+ <=> 4-Phospho-L-aspartate + NADPH + H+ (R02291, EC 1.2.1.11). Catalysed by aspartate-semialdehyde dehydrogenase: HBH39_06320.
- 2-Oxoglutarate <=> L-Glutamate. L-Alanine + 2-Oxoglutarate <=> Pyruvate + L-Glutamate (R00258, EC 2.6.1.2). Catalysed by alanine-synthesizing transaminase: HBH39_08635.
- Links 2-Oxoglutarate + L-Phenylalanine and L-Glutamate + Phenylpyruvate. L-Phenylalanine + 2-Oxoglutarate <=> Phenylpyruvate + L-Glutamate (R00694, EC 2.6.1.1). Catalysed by aspartate aminotransferase: HBH39_09110.
- Links 2-Oxoglutarate + L-Tyrosine and L-Glutamate + 3-(4-Hydroxyphenyl)pyruvate. L-Tyrosine + 2-Oxoglutarate <=> 3-(4-Hydroxyphenyl)pyruvate + L-Glutamate (R00734, EC 2.6.1.1). Catalysed by aspartate aminotransferase: HBH39_09110.
- 2-Oxoglutarate => Succinyl-CoA. 2-Oxoglutarate + CoA + NAD+ <=> Succinyl-CoA + CO2 + NADH + H+ (R08549, EC 1.2.1.105). Catalysed by 2-oxoglutarate dehydrogenase E1 component: sucA (HBH39_10045); dihydrolipoyl dehydrogenase: lpdA (HBH39_01580); 2-oxoglutarate dehydrogenase E2 component (dihydrolipoamide succinyltransferase): odhB (HBH39_10040).
- 2-Oxoadipate => Glutaryl-CoA. 2-Oxoadipate + CoA + NAD+ <=> Glutaryl-CoA + CO2 + NADH + H+ (R01933, EC 1.2.1.-). Catalysed by dihydrolipoyl dehydrogenase: lpdA; 2-oxoglutarate dehydrogenase E2 component (dihydrolipoamide succinyltransferase): odhB.
- Pyruvate => Acetyl-CoA. Pyruvate + CoA + NAD+ <=> Acetyl-CoA + CO2 + NADH + H+ (R00209, EC 1.2.1.104). Catalysed by pyruvate dehydrogenase E1 component: aceE (HBH39_01570); dihydrolipoyl dehydrogenase: lpdA; pyruvate dehydrogenase E2 component (dihydrolipoyllysine-residue acetyltransferase): aceF (HBH39_01575).
- 3-Methyl-2-oxobutanoic acid => 2-Methylpropanoyl-CoA. 3-Methyl-2-oxobutanoic acid + CoA + NAD+ <=> 2-Methylpropanoyl-CoA + CO2 + NADH + H+ (R01210, EC 1.2.1.25). Catalysed by 2-oxoisovalerate dehydrogenase E1 component subunit alpha: HBH39_08380; 2-oxoisovalerate dehydrogenase E1 component subunit beta: HBH39_08385; dihydrolipoyl dehydrogenase: lpdA; 2-oxoisovalerate dehydrogenase E2 component (dihydrolipoyl transacylase): HBH39_08390; 2-oxoisovalerate dehydrogenase E1 component: HBH39_18205.
- 2-Oxobutanoate <=> (S)-2-Aminobutanoate. (S)-2-Aminobutanoate + 2-Oxoglutarate <=> 2-Oxobutanoate + L-Glutamate (R10991, EC 2.6.1.42). Catalysed by branched-chain amino acid aminotransferase: HBH39_16005.
- (S)-3-Methyl-2-oxopentanoic acid => (S)-2-Methylbutanoyl-CoA. (S)-3-Methyl-2-oxopentanoic acid + CoA + NAD+ <=> (S)-2-Methylbutanoyl-CoA + CO2 + NADH + H+ (R03171, EC 1.2.1.25). Catalysed by 2-oxoisovalerate dehydrogenase E1 component subunit alpha: HBH39_08380; 2-oxoisovalerate dehydrogenase E1 component subunit beta: HBH39_08385; dihydrolipoyl dehydrogenase: lpdA; 2-oxoisovalerate dehydrogenase E2 component (dihydrolipoyl transacylase): HBH39_08390; 2-oxoisovalerate dehydrogenase E1 component: HBH39_18205.
- Oxaloacetate <=> L-Aspartate. L-Aspartate + 2-Oxoglutarate <=> Oxaloacetate + L-Glutamate (R00355, EC 2.6.1.1). Catalysed by aspartate aminotransferase: HBH39_09110.
- alpha-Isopropylmalate => (2R,3S)-3-Isopropylmalate. (2R,3S)-3-Isopropylmalate <=> alpha-Isopropylmalate (R10170, EC 4.2.1.33). Catalysed by 3-isopropylmalate/(R)-2-methylmalate dehydratase large subunit: leuC; 3-isopropylmalate/(R)-2-methylmalate dehydratase small subunit: leuD.
- 4-Methyl-2-oxopentanoate <=> L-Leucine. L-Leucine + 2-Oxoglutarate <=> 4-Methyl-2-oxopentanoate + L-Glutamate (R01090, EC 2.6.1.42). Catalysed by branched-chain amino acid aminotransferase: HBH39_16005.
- 4-Methyl-2-oxopentanoate => 3-Methylbutanoyl-CoA. 4-Methyl-2-oxopentanoate + CoA + NAD+ <=> 3-Methylbutanoyl-CoA + CO2 + NADH + H+ (R01651, EC 1.2.1.25). Catalysed by 2-oxoisovalerate dehydrogenase E1 component subunit alpha: HBH39_08380; 2-oxoisovalerate dehydrogenase E1 component subunit beta: HBH39_08385; dihydrolipoyl dehydrogenase: lpdA; 2-oxoisovalerate dehydrogenase E2 component (dihydrolipoyl transacylase): HBH39_08390; 2-oxoisovalerate dehydrogenase E1 component: HBH39_18205.
- L-Alanine <=> Pyruvate. L-Alanine + Glyoxylate <=> Pyruvate + Glycine (R00369, EC 2.6.1.44). Catalysed by alanine-glyoxylate transaminase / serine-glyoxylate transaminase / serine-pyruvate transaminase: HBH39_15950.
- 2-(2'-Methylthio)ethylmalic acid <=> 3-(2'-Methylthio)ethylmalic acid (R08620, EC 4.2.1.170). Catalysed by 3-isopropylmalate/(R)-2-methylmalate dehydratase large subunit: leuC.
- Links 2-Oxo-5-methylthiopentanoic acid and Homomethionine. 2-Oxo-5-methylthiopentanoic acid + L-Amino acid <=> Homomethionine + 2-Oxo acid (R08622, EC 2.6.1.-). Catalysed by branched-chain amino acid aminotransferase: HBH39_16005.
- 2-(3'-Methylthio)propylmalic acid <=> 3-(3'-Methylthio)propylmalic acid (R08624, EC 4.2.1.170). Catalysed by 3-isopropylmalate/(R)-2-methylmalate dehydratase large subunit: leuC.
- Links 2-Oxo-6-methylthiohexanoic acid and Dihomomethionine. 2-Oxo-6-methylthiohexanoic acid + L-Amino acid <=> Dihomomethionine + 2-Oxo acid (R08626, EC 2.6.1.-). Catalysed by branched-chain amino acid aminotransferase: HBH39_16005.
- 2-(4'-Methylthio)butylmalic acid <=> 3-(4'-Methylthio)butylmalic acid (R08628, EC 4.2.1.170). Catalysed by 3-isopropylmalate/(R)-2-methylmalate dehydratase large subunit: leuC.
- 2-(5'-Methylthio)pentylmalic acid <=> 3-(5'-Methylthio)pentylmalic acid (R08634, EC 4.2.1.170). Catalysed by 3-isopropylmalate/(R)-2-methylmalate dehydratase large subunit: leuC.
- 2-(6'-Methylthio)hexylmalic acid <=> 3-(6'-Methylthio)hexylmalic acid (R08641, EC 4.2.1.170). Catalysed by 3-isopropylmalate/(R)-2-methylmalate dehydratase large subunit: leuC.
- 2-(7'-Methylthio)heptylmalic acid <=> 3-(7'-Methylthio)heptylmalic acid (R08645, EC 4.2.1.170). Catalysed by 3-isopropylmalate/(R)-2-methylmalate dehydratase large subunit: leuC.

This pathway is 2-Oxocarboxylic acid metabolism - Shewanella aestuarii.
KEGG pathway saes01210
Class: Pathway map

Modules complete in this genome
- Valine/isoleucine biosynthesis, pyruvate => valine / 2-oxobutanoate => isoleucine (M00019)
- Citrate cycle, first carbon oxidation, oxaloacetate => 2-oxoglutarate (M00010)
- Citrate cycle, second carbon oxidation, 2-oxoglutarate => oxaloacetate (M00011)
- Pyruvate oxidation, pyruvate => acetyl-CoA (M00307)
